One subsystem of Lactobacillus gasseri strain 505 (Tjmoutinho/Lactobacillus), a genome-scale metabolic model of Lactobacillus gasseri: 7 reactions and 7 genes.
The model file names no subsystems; reactions are grouped by the subsystem or pathway that their identifiers have in BiGG, VMH, KEGG or MetaCyc, so a group may be only a fragment of its pathway.

- Xylose <-> D-Lyxulose in the cytosol. D-xylose aldose-ketose-isomerase (EC 5.3.1.5), encoded by 1596__SBML_DOT&SBML_DOT__peg_._1608.
- UTP + Glucose-1-phosphate <-> PPi + UDP-glucose in the cytosol. UTP:alpha-D-glucose-1-phosphate uridylyltransferase (EC 2.7.7.9), encoded by 1596__SBML_DOT&SBML_DOT__peg_._492.
- H2O + Digalacturonate <-> 2 D-Galacturonate in the cytosol. rxn05122 (EC 3.2.1.67), encoded by 1596__SBML_DOT&SBML_DOT__peg_._1183.
- L-ribulose-5-phosphate <-> L-Xylulose 5-phosphate in the cytosol. L-ribulose-5-phosphate 3-epimerase (EC 5.-.-.-, 5.1.3.1, 5.1.3.22), encoded by 1596__SBML_DOT&SBML_DOT__peg_._1207.
- NADP + L-Lyxitol <-> NADPH + H+ + L-Arabinose in the cytosol. L-Arabitol:NADP+ 1-oxidoreductase (EC 1.1.1.21), encoded by 1596__SBML_DOT&SBML_DOT__peg_._1872.
- L-Arabinose <-> L-Ribulose in the cytosol. L-Arabinose aldose-ketose-isomerase (EC 5.3.1.4), encoded by 1596__SBML_DOT&SBML_DOT__peg_._1614.
- L-Xylulose 1-phosphate <-> Glycerone-phosphate + Glycolaldehyde in the cytosol. L-xylulose 1-phosphate glycolaldehyde-lyase (glycerone-phosphate-forming) (EC 4.1.2.19), encoded by 1596__SBML_DOT&SBML_DOT__peg_._477.

Subsystem: Pentose and glucuronate interconversions